One subsystem of Clostridium sporogenes ATCC 15579 (maitevs/proyecto_redes), a genome-scale metabolic model of Clostridium sporogenes ATCC 15579: 3 reactions and 4 genes.
The model file names no subsystems; reactions are grouped by the subsystem or pathway that their identifiers have in BiGG, VMH, KEGG or MetaCyc, so a group may be only a fragment of its pathway.

1. ATP:Pantothenate 4-Phosphotransferase
   ATP-energy + Pantetheine ⇌ ADP + Proton + Pantetheine 4-phosphate  (cytosol)
   Genes: 471871.7.3021_9.peg

2. Phosphopantetheine Adenylyltransferase (Ec 2.7.7.3)
   ATP-energy + Proton + Pantetheine 4-phosphate → Dephospho-CoA + Diphosphate  (cytosol)
   Genes: 471871.7.1138_15.peg or 471871.7.3482_16.peg

3. (R)-4-Phosphopantothenate:L-Cysteine Ligase Ec:6.3.2.5
   D-4-Phosphopantothenate + CTP + L-cysteine → N-((R)-4-Phosphopantothenoyl)-L-cysteine + CMP + Proton + Diphosphate  (cytosol)
   Genes: 471871.7.1119.peg

Genes: 471871.7.3021_9.peg, 471871.7.1138_15.peg, 471871.7.3482_16.peg, 471871.7.1119.peg

Subsystem: COA SYNTHESIS